Pathway: Tyrosine metabolism - Cedecea neteri M006
KEGG pathway cem00350
Organism: Cedecea neteri M006 (Prokaryotes > Bacteria > Enterobacteria > Cedecea)
Projected from a reference pathway through KEGG orthologs, so not all of it need apply to this organism.
Class: Metabolism > Amino acid metabolism

## Reactions
* L-Tyrosine <=> 3-(4-Hydroxyphenyl)pyruvate. L-Tyrosine + 2-Oxoglutarate <=> 3-(4-Hydroxyphenyl)pyruvate + L-Glutamate (R00734, EC 2.6.1.1, 2.6.1.57, 2.6.1.9). Catalysed by aspartate aminotransferase: LH23_12850; histidinol-phosphate aminotransferase: LH23_20545; aromatic-amino-acid transaminase: LH23_06735.
* 3,4-Dihydroxyphenylacetaldehyde => 3,4-Dihydroxyphenylacetate. 3,4-Dihydroxyphenylacetaldehyde + NAD+ + H2O <=> 3,4-Dihydroxyphenylacetate + NADH + H+ (R03300, EC 1.2.1.39). Catalysed by phenylacetaldehyde dehydrogenase: LH23_16410.
* Tyramine => 4-Hydroxyphenylacetaldehyde. Tyramine + H2O + Oxygen <=> 4-Hydroxyphenylacetaldehyde + Ammonia + Hydrogen peroxide (R02382, EC 1.4.3.21). Catalysed by primary-amine oxidase: tynA (LH23_16445).
* 4-Hydroxyphenylacetaldehyde <=> 4-Hydroxyphenylacetate. 4-Hydroxyphenylacetaldehyde + NAD+ + H2O <=> 4-Hydroxyphenylacetate + NADH + H+ (R02695, EC 1.2.1.39). Catalysed by phenylacetaldehyde dehydrogenase: LH23_16410.
* Succinate semialdehyde => Succinate. Succinate semialdehyde + NAD+ + H2O <=> Succinate + NADH + H+ (R00713, EC 1.2.1.16). Catalysed by succinate-semialdehyde dehydrogenase / glutarate-semialdehyde dehydrogenase: gabD (LH23_01455), gabD (LH23_03105), LH23_07155.
* Succinate semialdehyde => Succinate. Succinate semialdehyde + NADP+ + H2O <=> Succinate + NADPH + H+ (R00714, EC 1.2.1.16, 1.2.1.79). Catalysed by succinate-semialdehyde dehydrogenase / glutarate-semialdehyde dehydrogenase: gabD, LH23_07155.
* Dopamine => 3,4-Dihydroxyphenylacetaldehyde. Dopamine + H2O + Oxygen <=> 3,4-Dihydroxyphenylacetaldehyde + Ammonia + Hydrogen peroxide (R04300, EC 1.4.3.21). Catalysed by primary-amine oxidase: tynA.
* (R)-3-(4-Hydroxyphenyl)lactate <=> 3-(4-Hydroxyphenyl)pyruvate. (R)-3-(4-Hydroxyphenyl)lactate + NAD+ <=> 3-(4-Hydroxyphenyl)pyruvate + NADH + H+ (R03337, EC 1.1.1.237). Catalysed by hydroxycarboxylate dehydrogenase B: LH23_17850.
* (R)-3-(4-Hydroxyphenyl)lactate <=> 3-(4-Hydroxyphenyl)pyruvate. (R)-3-(4-Hydroxyphenyl)lactate + NADP+ <=> 3-(4-Hydroxyphenyl)pyruvate + NADPH + H+ (R03339, EC 1.1.1.237). Catalysed by hydroxycarboxylate dehydrogenase B: LH23_17850.
* 3,4-Dihydroxyphenylethyleneglycol <=> 3,4-Dihydroxymandelaldehyde. 3,4-Dihydroxyphenylethyleneglycol + NAD+ <=> 3,4-Dihydroxymandelaldehyde + NADH + H+ (R04880, EC 1.1.1.1). Catalysed by S-(hydroxymethyl)glutathione dehydrogenase / alcohol dehydrogenase: LH23_16225; acetaldehyde dehydrogenase / alcohol dehydrogenase: LH23_18425.

## Compounds on the reference map, across all species
Pyruvate; Succinate; L-Tyrosine; Fumarate; Phenol; Acetoacetate; Succinate semialdehyde; 3,4-Dihydroxy-L-phenylalanine; Tyramine; Hydroquinone; Homogentisate; L-Noradrenaline; 2,5-Dihydroxybenzoate; 4-Hydroxyphenylacetate; L-Adrenaline; 4-Coumarate; Dopaquinone; 4-Maleylacetoacetate; 3,5-Diiodo-L-tyrosine; 4-Fumarylacetoacetate; 3,4-Dihydroxyphenylacetate; 3-(4-Hydroxyphenyl)pyruvate; Maleic acid; L-Dopachrome; Thyroxine; Rosmarinate; Maleylpyruvate; N-Methyltyramine; Triiodothyronine; 3-Fumarylpyruvate; 3-Iodo-L-tyrosine; 2-Oxohept-3-enedioate; 4-Chlorophenylacetate; Dopamine; 4-Hydroxyphenylacetaldehyde; (R)-3-(4-Hydroxyphenyl)lactate; 3,4-Dihydroxyphenylacetaldehyde; 3-(3,4-Dihydroxyphenyl)pyruvate; 5-Carboxy-2-oxohept-3-enedioate; 5,6-Dihydroxyindole-2-carboxylate; 5-Carboxymethyl-2-hydroxymuconate; 3-Amino-3-(4-hydroxyphenyl)propanoate; 2-Hydroxy-5-carboxymethylmuconate semialdehyde; 4-(L-Alanin-3-yl)-2-hydroxy-cis,cis-muconate 6-semialdehyde; 5-(L-Alanin-3-yl)-2-hydroxy-cis,cis-muconate 6-semialdehyde; 4-Hydroxyphenylacetyl-CoA; 2-Hydroxy-3-(4-hydroxyphenyl)propenoate; 3,4-Dihydroxyphenylethyleneglycol; 3,4-Dihydroxymandelaldehyde; 5,6-Dihydroxyindole; Indole-5,6-quinone; 3,4-Dihydroxymandelate; 3-Methoxy-4-hydroxyphenylacetaldehyde; Homovanillate; 3-Methoxy-4-hydroxyphenylglycolaldehyde; 3-Methoxy-4-hydroxymandelate; Gentisate aldehyde; 3-Methoxytyramine; L-Metanephrine; L-Normetanephrine; 3-Hydroxyphenylacetate; 3-Methoxy-4-hydroxyphenylethyleneglycol; 4-Hydroxyphenylacetylglutamic acid; p-Hydroxyphenylacetylglycine; 2-Hydroxyhepta-2,4-dienedioate; 2-Carboxy-2,3-dihydro-5,6-dihydroxyindole; 4-Hydroxyphenylethanol; Salidroside; Stizolobate; Stizolobinate; Hordenine; 2,4-Dihydroxyhept-2-enedioate; 3,4-Dihydroxyphenylpropanoate; Cysteinyldopa; Phaeomelanin; Eumelanin; 5,6-Indolequinone-2-carboxylic acid; (R)-3-(3,4-Dihydroxyphenyl)lactate

## Related pathways
* Citrate cycle (TCA cycle); Phenylalanine metabolism; Phenylalanine, tyrosine and tryptophan biosynthesis; Pyruvate metabolism; Butanoate metabolism
